One subsystem of Path2Models BMID000000140293, a genome-scale metabolic model of Cellvibrio japonicus (strain Ueda107): 18 reactions and 7 genes.
The model assigns no subsystems; reactions are grouped by the KEGG pathway of their KEGG reaction, so a group may be only a fragment of its pathway. Arrows are two-way because the pipeline did not curate directions.

- H(+) + palmitoyl-CoA + FAD ⇌ H(+) + FADH2 + (E)-hexadec-2-enoyl-CoA in the intracellular. Palmitoyl-CoA:oxygen 2-oxidoreductase (EC 1.3.3.6, 1.3.8.7, 1.3.8.8, 1.3.8.9, 1.3.99.-, 1.3.99.13, 1.3.99.3), encoded by CJA_3460.
- H(+) + FADH2 + trans-dec-2-enoyl-CoA ⇌ H(+) + decanoyl-CoA + FAD in the intracellular. Decanoyl-CoA:(acceptor) 2,3-oxidoreductase (EC 1.3.3.6, 1.3.8.7, 1.3.8.8, 1.3.99.-, 1.3.99.13, 1.3.99.3), encoded by CJA_3460.
- CoA + 3-oxolauroyl-CoA ⇌ acetyl-CoA(4-) + decanoyl-CoA in the intracellular. Decanoyl-CoA:acetyl-CoA C-acyltransferase (EC 2.3.1.155, 2.3.1.16, 2.3.1.9), encoded by CJA_1693.
- CoA + 3-oxohexanoyl-CoA ⇌ acetyl-CoA(4-) + butanoyl-CoA in the intracellular. butanoyl-CoA:acetyl-CoA C-butanoyltransferase (EC 2.3.1.155, 2.3.1.16, 2.3.1.9), encoded by CJA_1693.
- CoA + 3-oxooctanoyl-CoA ⇌ acetyl-CoA(4-) + hexanoyl-CoA in the intracellular. Hexanoyl-CoA:acetyl-CoA C-acyltransferase (EC 2.3.1.155, 2.3.1.16, 2.3.1.9), encoded by CJA_1693.
- CoA + 3-oxodecanoyl-CoA ⇌ acetyl-CoA(4-) + octanoyl-CoA(4-) in the intracellular. Octanoyl-CoA:acetyl-CoA C-acyltransferase (EC 2.3.1.155, 2.3.1.16, 2.3.1.9), encoded by CJA_1693.
- CoA + 3-oxotetradecanoyl-CoA ⇌ acetyl-CoA(4-) + lauroyl-CoA(4-) in the intracellular. Lauroyl-CoA:acetyl-CoA C-acyltransferase (EC 2.3.1.155, 2.3.1.16, 2.3.1.9), encoded by CJA_1693.
- CoA + 3-oxopalmitoyl-CoA(4-) ⇌ acetyl-CoA(4-) + myristoyl-CoA(4-) in the intracellular. myristoyl-CoA:acetylCoA C-myristoyltransferase (EC 2.3.1.155, 2.3.1.16, 2.3.1.9), encoded by CJA_1693.
- H(+) + myristoyl-CoA(4-) + FAD ⇌ H(+) + FADH2 + trans-tetradec-2-enoyl-CoA in the intracellular. Tetradecanoyl-CoA:(acceptor) 2,3-oxidoreductase (EC 1.3.3.6, 1.3.8.7, 1.3.8.8, 1.3.8.9, 1.3.99.-, 1.3.99.13, 1.3.99.3), encoded by CJA_3460.
- H(+) + lauroyl-CoA(4-) + FAD ⇌ H(+) + FADH2 + trans-dodec-2-enoyl-CoA(4-) in the intracellular. Lauroyl-CoA:(acceptor) 2,3-oxidoreductase (EC 1.3.3.6, 1.3.8.7, 1.3.8.8, 1.3.99.-, 1.3.99.13, 1.3.99.3), encoded by CJA_3460.
- H(+) + octanoyl-CoA(4-) + FAD ⇌ H(+) + FADH2 + trans-oct-2-enoyl-CoA in the intracellular. Octanoyl-CoA:oxygen 2-oxidoreductase (EC 1.3.3.6, 1.3.8.7, 1.3.8.8, 1.3.99.-, 1.3.99.13, 1.3.99.3), encoded by CJA_3460.
- H(+) + FADH2 + trans-hex-2-enoyl-CoA ⇌ H(+) + hexanoyl-CoA + FAD in the intracellular. Hexanoyl-CoA:(acceptor) 2,3-oxidoreductase (EC 1.3.3.6, 1.3.8.1, 1.3.8.7, 1.3.8.8, 1.3.99.-, 1.3.99.13, 1.3.99.2, 1.3.99.3), encoded by CJA_3460.
- H(+) + crotonoyl-CoA(4-) + FADH2 ⇌ H(+) + butanoyl-CoA + FAD in the intracellular. Butanoyl-CoA:oxygen 2-oxidoreductase (EC 1.3.3.6, 1.3.8.1, 1.3.8.7, 1.3.99.-, 1.3.99.2, 1.3.99.3), encoded by CJA_3460.
- diphosphate(3-) + AMP + palmitoyl-CoA ⇌ palmitate + CoA + ATP in the intracellular. Palmitate:CoA ligase (AMP-forming) (EC 6.2.1.12, 6.2.1.3), encoded by CJA_1075.
- H2O + trans-dec-2-enoyl-CoA ⇌ (S)-3-hydroxydecanoyl-CoA in the intracellular. (S)-Hydroxydecanoyl-CoA hydro-lyase (EC 4.2.1.17, 4.2.1.74), encoded by MetaCyc_GHIT_2401_MONOMER.
- H2O + crotonoyl-CoA(4-) ⇌ (S)-3-hydroxybutanoyl-CoA(4-) in the intracellular. (S)-3-Hydroxybutanoyl-CoA hydro-lyase (EC 4.2.1.-, 4.2.1.116, 4.2.1.17, 4.2.1.55), encoded by MetaCyc_GHIT_2401_MONOMER.
- H(+) + NADH(2-) + aldehyde ⇌ NAD(+) + a primary alcohol in the intracellular. primary_alcohol:NAD+ oxidoreductase (EC 1.1.1.1, 1.1.1.71), encoded by CJA_3340 or MetaCyc_GHIT_3329_MONOMER.
- H2O + aldehyde + NAD(+) ⇌ 2 H(+) + NADH(2-) + fatty acid anion in the intracellular. Aldehyde:NAD+ oxidoreductase (EC 1.2.1.3, 1.2.1.5), encoded by MetaCyc_GHIT_1685_MONOMER.

Subsystem: Fatty acid degradation